NT5068 (franciscozorrilla/melanie_screen_GEMs): Coenzymes and prosthetic groups
Organism: an organism or community that the file does not name
3 reactions and 2 genes.
The model file names no subsystems; reactions are grouped by the subsystem or pathway that their identifiers have in BiGG, VMH, KEGG or MetaCyc, so a group may be only a fragment of its pathway.

1. Uroporphyrinogen methyltransferase (UPP3MT_2), EC 2.1.1.107
   2 S-Adenosyl-L-methionine + Uroporphyrinogen III → 2 S-Adenosyl-L-homocysteine + 2 H+ + Dihydrosirohydrochlorin  (cytosol)
   Genes: NZ_CP019962_1_613

2. Sirohydrochlorin dehydrogenase  NAD (SHCHD2_1), EC 1.3.1.76
   NAD+ + Dihydrosirohydrochlorin → H+ + NADH + Sirohydrochlorin  (cytosol)
   Genes: NZ_CP019962_1_2298

3. Sirohydrochlorin ferrochetalase (SHCHF_2), EC 4.99.1.4
   Fe2+ + Sirohydrochlorin → 2 H+ + Siroheme  (cytosol)